One subsystem of AGORA2 Escherichia coli O157 H7 EDL933, a genome-scale metabolic model of Escherichia coli O157 H7 EDL933, version 2.01: 4 reactions and 9 genes.

reaction | equation | compartment | EC | gene rule | PMID
geranyl-diphosphate diphosphate-lyase [(3R)-linalool-forming] | Geranyl diphosphate + H2O <=> (3R)-Linalool + Diphosphate | cytosol | - | WP_000424181.1 or Z_RS06025 | -
geranial:NAD+ oxidoreductase | H2O + NAD+ + trans-Citral <=> Geranic acid + 2 H+ + NADH | cytosol | - | Z_RS22550 or WP_001289185.1 or WP_000799956.1 | -
3-hydroxy-5-methylhex-4-enoyl-CoA:NAD+ oxidoreductase | 3-Hydroxy-5-methylhex-4-enoyl-CoA + NAD+ <=> 5-Methyl-3-oxo-4-hexenoyl-CoA + H+ + NADH | cytosol | - | Z_RS25210 or Z_RS16960 | -
3-hydroxy-3-(4-methylpent-3-en-1-yl)glutaryl-CoA acetate-lyase | 3-Hydroxy-3-(4-methylpent-3-en-1-yl)glutaryl-CoA <=> 7-Methyl-3-oxo-6-octenoyl-CoA + Acetate | cytosol | - | WP_000224714.1 or Z_RS21570 | -

Subsystem: Geraniol degradation